352_03182016 (cdanielmachado/kefir_paper): Nucleotides and nucleic acids
Organism: an organism or community that the file does not name
7 reactions and 7 genes.
The model file names no subsystems; reactions are grouped by the subsystem or pathway that their identifiers have in BiGG, VMH, KEGG or MetaCyc, so a group may be only a fragment of its pathway.

reaction | equation | compartment | EC | gene rule | PMID
3NUCLE2: 3  nucleotidase  3  UMP | 3 UMP + H2O <=> Phosphate + Uridine | cytosol | 3.1.3.6 | PROKKA_00579 | -
3NUCLE3: 3  nucleotidase  3  cMP | 3 CMP + H2O <=> Cytidine + Phosphate | cytosol | 3.1.3.6 | PROKKA_00579 | -
3NUCLE4: 3  nucleotidase  guanosine 3  phosphate | Guanosine 3 phosphate + H2O <=> Guanosine + Phosphate | cytosol | 3.1.3.6 | PROKKA_00579 | -
ADADir: Deoxycytidine kinase | ATP + Deoxycytidine => ADP + DCMP + H+ | cytosol | 2.7.1.145, 2.7.1.213, 2.7.1.74 | PROKKA_01587 | -
DINSK: Deoxyinosine kinase | ATP + Deoxyinosine => ADP + DIMP C10H12N4O7P + H+ | cytosol | - | PROKKA_00725 | -
PRFGS_1: Phosphoribosylformylglycinamidine synthase | ATP + N2-Formyl-N1-(5-phospho-D-ribosyl)glycinamide + L-Glutamine + H2O => ADP + 2-(Formamido)-N1-(5-phospho-D-ribosyl)acetamidine + L-Glutamate + 2 H+ + Phosphate | cytosol | 6.3.5.3 | PROKKA_01491 and PROKKA_01492 and PROKKA_01493 | -
PRAIS_1: Phosphoribosylaminoimidazole synthetase | ATP + 2-(Formamido)-N1-(5-phospho-D-ribosyl)acetamidine => ADP + 5-amino-1-(5-phospho-D-ribosyl)imidazole + H+ + Phosphate | cytosol | 6.3.3.1 | PROKKA_01484 | -